A KEGG organism pathway
Organism: Halodesulfurarchaeum formicicum HSR6 (Prokaryotes > Archaea > Methanobacteriota > Halodesulfurarchaeum)
Genes are placed on KEGG's reference pathway by orthology. The organism may not use every step.

Reactions:
* 3-Oxohexanoyl-CoA <=> Butanoyl-CoA + Acetyl-CoA. Acetyl-CoA + Butanoyl-CoA <=> CoA + 3-Oxohexanoyl-CoA (R01177, EC 2.3.1.9). Catalysed by acetyl-CoA C-acetyltransferase: atoB (HSR6_1200).
* Acetoacetyl-CoA <=> Acetyl-CoA. 2 Acetyl-CoA <=> CoA + Acetoacetyl-CoA (R00238, EC 2.3.1.9). Catalysed by acetyl-CoA C-acetyltransferase: atoB.
* Aldehyde <=> Fatty acid. Aldehyde + NAD+ + H2O <=> Fatty acid + NADH + H+ (R00631, EC 1.2.1.3). Catalysed by aldehyde dehydrogenase (NAD+): HSR6_0209, HSR6_2061.

Name of this pathway: Fatty acid degradation - Halodesulfurarchaeum formicicum HSR6
KEGG pathway hhsr00071
Class: Metabolism > Lipid metabolism
